Fructose and mannose metabolism in Buchnera aphidicola subsp. Schizaphis graminum (strain Sg)
Subsystem of Path2Models BMID000000141333, a genome-scale metabolic model of Buchnera aphidicola subsp. Schizaphis graminum (strain Sg). It holds 8 reactions and 8 genes.
The model assigns no subsystems; reactions are grouped by the KEGG pathway of their KEGG reaction, so a group may be only a fragment of its pathway. Arrows are two-way because the pipeline did not curate directions.

1. D-fructose-1,6-bisphosphate D-glyceraldehyde-3-phosphate-lyase (glycerone-phosphate-forming) (MNXR2184_i), EC 4.1.2.13
   D-fructofuranose 1,6-bisphosphate(4-) ⇌ D-glyceraldehyde 3-phosphate + glycerone phosphate  (intracellular)
   Genes: fbaA [BUsg436] or MetaCyc_BU451_MONOMER
   KEGG R01068, R01070

2. D-glyceraldehyde-3-phosphate aldose-ketose-isomerase (MNXR5115_i), EC 5.3.1.1
   glycerone phosphate ⇌ D-glyceraldehyde 3-phosphate  (intracellular)
   Genes: tpiA [BUsg297] or MetaCyc_BU307_MONOMER
   KEGG R01015

3. D-Fructose 1-phosphate D-glyceraldehyde-3-phosphate-lyase (MNXR2185_i), EC 4.1.2.13
   D-glyceraldehyde + glycerone phosphate ⇌ D-fructofuranose 1-phosphate(2-)  (intracellular)
   Genes: fbaA [BUsg436]
   KEGG R02568

4. ATP:D-fructose-6-phosphate 1-phosphotransferase (MNXR39694_i), EC 2.7.1.11
   H(+) + D-fructofuranose 1,6-bisphosphate(4-) + ADP ⇌ ATP + beta-D-fructofuranose 6-phosphate(2-)  (intracellular)
   Genes: pfkA [BUsg295] or MetaCyc_BU305_MONOMER
   KEGG R00756, R04779

5. D-Mannitol-1-phosphate:NAD+ 5-oxidoreductase (MNXR35749_i), EC 1.1.1.140, 1.1.1.17
   H(+) + NADH(2-) + beta-D-fructofuranose 6-phosphate(2-) ⇌ NAD(+) + D-sorbitol-6-phosphate  (intracellular)
   Genes: BUSG_RS02905 [BUsg551]
   KEGG R00758, R02703

6. Protein-N(pai)-phosphohistidine:sugar N(pai)-phosphotransferase (MNXR35750_i), EC 2.7.1.69
   2 H(+) + Protein histidine + D-sorbitol-6-phosphate ⇌ D-mannitol + Protein N(pi)-phospho-L-histidine  (intracellular)
   Genes: BUSG_RS02910 [BUsg552]
   KEGG R02704

7. D-Fructose-1,6-bisphosphate 1-phosphohydrolase (MNXR39683_i), EC 3.1.3.11
   H2O + D-fructofuranose 1,6-bisphosphate(4-) ⇌ beta-D-fructofuranose 6-phosphate(2-) + phosphate  (intracellular)
   Genes: pfkA [BUsg295]
   KEGG R00762, R04780

8. diphosphate:D-fructose-6-phosphate 1-phosphotransferase (MNXR39690_i), EC 2.7.1.90
   H(+) + D-fructofuranose 1,6-bisphosphate(4-) + phosphate ⇌ diphosphate(3-) + beta-D-fructofuranose 6-phosphate(2-)  (intracellular)
   Genes: pfkA [BUsg295]
   KEGG R00764, R02073

Genes: fbaA, MetaCyc_BU451_MONOMER, tpiA, MetaCyc_BU307_MONOMER, pfkA, MetaCyc_BU305_MONOMER, BUSG_RS02910, BUSG_RS02905